A KEGG organism pathway
Organism: Bacillus sp. ABP14 (Prokaryotes > Bacteria > Bacilli > Bacillus)
Derived from the reference map by orthology, which does not show that the pathway is active here.
Only part of this genome's gene assignments is listed here.

Reactions
* Succinate semialdehyde => Succinate. Succinate semialdehyde + NAD+ + H2O <=> Succinate + NADH + H+ (R00713, EC 1.2.1.16). Catalysed by succinate-semialdehyde dehydrogenase / glutarate-semialdehyde dehydrogenase: gabD (BGI23_01880).
* Succinate semialdehyde => Succinate. Succinate semialdehyde + NADP+ + H2O <=> Succinate + NADPH + H+ (R00714, EC 1.2.1.16, 1.2.1.79). Catalysed by succinate-semialdehyde dehydrogenase / glutarate-semialdehyde dehydrogenase: gabD.
* 2-Oxoglutaramate => 2-Oxoglutarate. 2-Oxoglutaramate + H2O <=> 2-Oxoglutarate + Ammonia (R00269, EC 3.5.1.3). Catalysed by omega-amidase: BGI23_19380.
* 2-Oxosuccinamate => Oxaloacetate. 2-Oxosuccinamate + H2O <=> Oxaloacetate + Ammonia (R00348, EC 3.5.1.3). Catalysed by omega-amidase: BGI23_19380.
* L-Aspartate => Oxaloacetate. L-Aspartate + H2O + Oxygen <=> Oxaloacetate + Ammonia + Hydrogen peroxide (R00357, EC 1.4.3.2). Catalysed by L-amino-acid oxidase: BGI23_09460, BGI23_09900.
* L-Aspartate => L-Asparagine. ATP + L-Aspartate + Ammonia <=> AMP + Diphosphate + L-Asparagine (R00483, EC 6.3.1.1). Catalysed by aspartate--ammonia ligase: BGI23_08945.
* L-Aspartate => Fumarate. L-Aspartate <=> Fumarate + Ammonia (R00490, EC 4.3.1.1). Catalysed by aspartate ammonia-lyase: BGI23_15075.
* L-Aspartate <=> L-Asparagine. ATP + L-Aspartate + L-Glutamine + H2O <=> AMP + Diphosphate + L-Asparagine + L-Glutamate (R00578, EC 6.3.5.4). Catalysed by asparagine synthase (glutamine-hydrolysing): BGI23_08685.
* L-Aspartate => N6-(1,2-Dicarboxyethyl)-AMP. GTP + IMP + L-Aspartate <=> GDP + Orthophosphate + N6-(1,2-Dicarboxyethyl)-AMP (R01135, EC 6.3.4.4). Catalysed by adenylosuccinate synthase: BGI23_26680.

Name of this pathway: Alanine, aspartate and glutamate metabolism - Bacillus sp. ABP14
KEGG pathway baap00250
Class: Metabolism > Amino acid metabolism
